A KEGG organism pathway
Organism: Staphylococcus aureus subsp. aureus TW20 (MRSA) (Prokaryotes > Bacteria > Bacilli > Staphylococcus)
Genes are placed on KEGG's reference pathway by orthology. The organism may not use every step.

[Reactions]
  1D-myo-Inositol 3-phosphate => myo-Inositol. 1D-myo-Inositol 3-phosphate + H2O <=> myo-Inositol + Orthophosphate (R01187, EC 3.1.3.25). Catalysed by myo-inositol-1(or 4)-monophosphatase: SATW20_11020, SATW20_24420.
  1-Phosphatidyl-D-myo-inositol => Inositol 1-phosphate. 1-Phosphatidyl-D-myo-inositol + H2O <=> Inositol 1-phosphate + 1,2-Diacyl-sn-glycerol (R03332, EC 3.1.4.3, 4.6.1.13). Catalysed by phospholipase C: hlb (SATW20_19320); 1-phosphatidylinositol phosphodiesterase: plc (SATW20_01140).
  Inositol 1-phosphate => myo-Inositol. Inositol 1-phosphate + H2O <=> myo-Inositol + Orthophosphate (R01185, EC 3.1.3.25). Catalysed by myo-inositol-1(or 4)-monophosphatase: SATW20_11020, SATW20_24420.
  Glycerone phosphate => D-Glyceraldehyde 3-phosphate. D-Glyceraldehyde 3-phosphate <=> Glycerone phosphate (R01015, EC 5.3.1.1). Catalysed by triosephosphate isomerase (TIM): tpiA (SATW20_08490).
  myo-Inositol 4-phosphate => myo-Inositol. myo-Inositol 4-phosphate + H2O <=> myo-Inositol + Orthophosphate (R01186, EC 3.1.3.25). Catalysed by myo-inositol-1(or 4)-monophosphatase: SATW20_11020, SATW20_24420.

The pathway described above: Inositol phosphate metabolism - Staphylococcus aureus subsp. aureus TW20 (MRSA)
KEGG pathway suw00562
Class: Metabolism > Carbohydrate metabolism
